A KEGG organism pathway
Organism: Babylonia areolata (ivory shell) (Eukaryotes > Animals > other Protostomes > Mollusks)
Genes are placed on KEGG's reference pathway by orthology. The organism may not use every step.
Only part of this genome's gene assignments is listed here.

## Reaction sequence 1 (genes listed for only part of it)
Step 1: alpha-D-Glucose => alpha-D-Glucose 6-phosphate. ATP + alpha-D-Glucose <=> ADP + alpha-D-Glucose 6-phosphate (R01786, EC 2.7.1.1). Catalysed by hexokinase: 143282901.
Step 2: alpha-D-Glucose 6-phosphate <=> D-Fructose 6-phosphate (R13199, EC 5.3.1.9). Catalysed by glucose-6-phosphate isomerase: 143285492.
Step 3: D-Fructose 6-phosphate => D-Fructose 1,6-bisphosphate. ATP + D-Fructose 6-phosphate <=> ADP + D-Fructose 1,6-bisphosphate (R00756, EC 2.7.1.11). Catalysed by 6-phosphofructokinase 1: 143277158.
Step 4: D-Fructose 1,6-bisphosphate <=> Glycerone phosphate + D-Glyceraldehyde 3-phosphate. Reaction R01068.
Step 5: Glycerone phosphate <=> D-Glyceraldehyde 3-phosphate. Reaction R01015.
Step 6: D-Glyceraldehyde 3-phosphate <=> 3-Phospho-D-glyceroyl phosphate. Reaction R01061 or R01063.
Step 7: 3-Phospho-D-glyceroyl phosphate <=> 3-Phospho-D-glycerate. ATP + 3-Phospho-D-glycerate <=> ADP + 3-Phospho-D-glyceroyl phosphate (R01512, EC 2.7.2.3). Catalysed by phosphoglycerate kinase: 143298496.
Step 8: 3-Phospho-D-glycerate <=> 2-Phospho-D-glycerate. 2-Phospho-D-glycerate <=> 3-Phospho-D-glycerate (R01518, EC 5.4.2.11). Catalysed by 2,3-bisphosphoglycerate-dependent phosphoglycerate mutase: 143297773.
Step 9: 2-Phospho-D-glycerate <=> Phosphoenolpyruvate. 2-Phospho-D-glycerate <=> Phosphoenolpyruvate + H2O (R00658, EC 4.2.1.11). Catalysed by enolase 4: 143275876.
Step 10: Phosphoenolpyruvate => Pyruvate. Reaction R00200.

## Reaction sequence 2
Step 1: beta-D-Glucose 6-phosphate => D-Glucono-1,5-lactone 6-phosphate. beta-D-Glucose 6-phosphate + NADP+ <=> D-Glucono-1,5-lactone 6-phosphate + NADPH + H+ (R02736, EC 1.1.1.363, 1.1.1.49). Catalysed by hexose-6-phosphate dehydrogenase: 143301324.
Step 2: D-Glucono-1,5-lactone 6-phosphate => 6-Phospho-D-gluconate. D-Glucono-1,5-lactone 6-phosphate + H2O <=> 6-Phospho-D-gluconate (R02035, EC 3.1.1.31). Catalysed by 6-phosphogluconolactonase: 143289809; hexose-6-phosphate dehydrogenase: 143301324.
Step 3: 6-Phospho-D-gluconate => D-Ribulose 5-phosphate. 6-Phospho-D-gluconate + NADP+ <=> D-Ribulose 5-phosphate + CO2 + NADPH + H+ (R01528, EC 1.1.1.44). Catalysed by 6-phosphogluconate dehydrogenase: 143287742. Alternatively: 6-Phospho-D-gluconate + NAD+ <=> D-Ribulose 5-phosphate + CO2 + NADH + H+ (R10221, EC 1.1.1.343). Catalysed by 6-phosphogluconate dehydrogenase: 143287742.

## Reaction sequence 3 (genes listed for only part of it)
Step 1: beta-D-Glucose 6-phosphate => D-Glucono-1,5-lactone 6-phosphate. Reaction R02736 (143301324), as in step 1 of reaction sequence 2.
Step 2: D-Glucono-1,5-lactone 6-phosphate => 6-Phospho-D-gluconate. Reaction R02035 (143289809, 143301324), as in step 2 of reaction sequence 2.
Step 3: 6-Phospho-D-gluconate => D-Ribulose 5-phosphate. Reaction R01528 (143287742), as in step 3 of reaction sequence 2. Alternatively: Reaction R10221 (143287742), as in step 3 of reaction sequence 2.
Step 4: D-Ribulose 5-phosphate <=> D-Xylulose 5-phosphate. Reaction R01529.
Step 5: From the product of step 3: D-Ribulose 5-phosphate <=> D-Ribose 5-phosphate. Reaction R01056.
Step 6: D-Ribose 5-phosphate + D-Xylulose 5-phosphate <=> Sedoheptulose 7-phosphate + D-Glyceraldehyde 3-phosphate. Sedoheptulose 7-phosphate + D-Glyceraldehyde 3-phosphate <=> D-Ribose 5-phosphate + D-Xylulose 5-phosphate (R01641, EC 2.2.1.1). Catalysed by transketolase: 143299403.
Step 7: Sedoheptulose 7-phosphate + D-Glyceraldehyde 3-phosphate <=> D-Erythrose 4-phosphate + D-Fructose 6-phosphate. Reaction R08575.
Step 8: D-Erythrose 4-phosphate + D-Xylulose 5-phosphate <=> D-Fructose 6-phosphate + D-Glyceraldehyde 3-phosphate. D-Fructose 6-phosphate + D-Glyceraldehyde 3-phosphate <=> D-Erythrose 4-phosphate + D-Xylulose 5-phosphate (R01067, EC 2.2.1.1). Catalysed by transketolase: 143299403.
Step 9: D-Fructose 6-phosphate <=> alpha-D-Glucose 6-phosphate. Reaction R13199 (143285492), as in step 2 of reaction sequence 1.
Step 10: alpha-D-Glucose 6-phosphate <=> beta-D-Glucose 6-phosphate (R02739, EC 5.3.1.9). Catalysed by glucose-6-phosphate isomerase: 143285492.

## Reaction sequence 4 (genes listed for only part of it)
Step 1: Propanoyl-CoA => Propenoyl-CoA. Electron-transferring flavoprotein + Propanoyl-CoA <=> Reduced electron-transferring flavoprotein + Propenoyl-CoA (R04432, EC 1.3.8.1). Catalysed by butyryl-CoA dehydrogenase: 143288367.
Step 2: Propenoyl-CoA => 3-Hydroxypropionyl-CoA. Reaction R03045.
Step 3: 3-Hydroxypropionyl-CoA => 3-Hydroxypropanoate. 3-Hydroxypropanoate + CoA <=> 3-Hydroxypropionyl-CoA + H2O (R03158, EC 3.1.2.4). Catalysed by 3-hydroxyisobutyryl-CoA hydrolase: 143290419.
Step 4: 3-Hydroxypropanoate => 3-Oxopropanoate. Reaction R01608.
Step 5: 3-Oxopropanoate => Acetyl-CoA. 3-Oxopropanoate + CoA + NAD+ <=> Acetyl-CoA + CO2 + NADH + H+ (R00705, EC 1.2.1.18, 1.2.1.27). Catalysed by malonate-semialdehyde dehydrogenase (acetylating) / methylmalonate-semialdehyde dehydrogenase: 143295778. Alternatively: 3-Oxopropanoate + CoA + NADP+ <=> Acetyl-CoA + CO2 + NADPH + H+ (R00706, EC 1.2.1.18). Catalysed by malonate-semialdehyde dehydrogenase (acetylating) / methylmalonate-semialdehyde dehydrogenase: 143295778.

## Reaction sequence 5 (genes listed for only part of it)
Step 1: Glycine + Lipoylprotein => [Protein]-S8-aminomethyldihydrolipoyllysine + CO2. Reaction R03425.
Step 2: [Protein]-S8-aminomethyldihydrolipoyllysine + Tetrahydrofolate <=> Dihydrolipoylprotein + 5,10-Methylenetetrahydrofolate + Ammonia (R04125, EC 2.1.2.10). Catalysed by glycine cleavage system T protein (aminomethyltransferase): 143284632.
Step 3: Dihydrolipoylprotein => Lipoylprotein. Dihydrolipoylprotein + NAD+ <=> Lipoylprotein + NADH + H+ (R03815, EC 1.8.1.4). Catalysed by dihydrolipoyl dehydrogenase: 143299680.
Step 4: From the substrate of step 2: Glycine + Tetrahydrofolate => Ammonia + 5,10-Methylenetetrahydrofolate. Glycine + Tetrahydrofolate + NAD+ <=> 5,10-Methylenetetrahydrofolate + Ammonia + CO2 + NADH + H+ (R01221, EC 1.4.1.27). Catalysed by dihydrolipoyl dehydrogenase: 143299680; glycine cleavage system T protein (aminomethyltransferase): 143284632; glycine cleavage system H protein: 143285811.

## Reaction sequence 6 (genes listed for only part of it)
Step 1: 3-Phospho-D-glycerate => 3-Phosphonooxypyruvate. Reaction R01513.
Step 2: 3-Phosphonooxypyruvate => O-Phospho-L-serine. O-Phospho-L-serine + 2-Oxoglutarate <=> 3-Phosphonooxypyruvate + L-Glutamate (R04173, EC 2.6.1.52). Catalysed by phosphoserine aminotransferase: 143277919.
Step 3: O-Phospho-L-serine => L-Serine. O-Phospho-L-serine + H2O <=> L-Serine + Orthophosphate (R00582, EC 3.1.3.3). Catalysed by phosphoserine phosphatase: 143284675.

## Reaction sequence 7 (genes listed for only part of it)
Step 1: Propanoyl-CoA => (S)-Methylmalonyl-CoA. ATP + Propanoyl-CoA + HCO3- <=> ADP + Orthophosphate + (S)-Methylmalonyl-CoA (R01859, EC 6.4.1.3). Catalysed by propionyl-CoA carboxylase alpha subunit: 143289036; propionyl-CoA carboxylase beta subunit: 143275683.
Step 2: (S)-Methylmalonyl-CoA => (R)-Methylmalonyl-CoA. Reaction R02765.
Step 3: (R)-Methylmalonyl-CoA <=> Succinyl-CoA (R00833, EC 5.4.99.2). Catalysed by methylmalonyl-CoA mutase: 143298540.

## Further reactions
  Succinate <=> Fumarate. Quinone + Succinate <=> Hydroquinone + Fumarate (R02164, EC 1.3.5.1). Catalysed by succinate dehydrogenase (ubiquinone) flavoprotein subunit: 143276799; succinate dehydrogenase (ubiquinone) iron-sulfur subunit: 143302093; succinate dehydrogenase (ubiquinone) membrane anchor subunit: 143293942.
  Fumarate <=> (S)-Malate. (S)-Malate <=> Fumarate + H2O (R01082, EC 4.2.1.2). Catalysed by fumarate hydratase, class I: 143287702; fumarate hydratase, class II: 143281044.
  Oxaloacetate <=> (S)-Malate. (S)-Malate + NAD+ <=> Oxaloacetate + NADH + H+ (R00342, EC 1.1.1.37). Catalysed by malate dehydrogenase: 143281425; malate dehydrogenase: 143288289.
  D-Fructose 1,6-bisphosphate => D-Fructose 6-phosphate. D-Fructose 1,6-bisphosphate + H2O <=> D-Fructose 6-phosphate + Orthophosphate (R00762, EC 3.1.3.11). Catalysed by fructose-1,6-bisphosphatase I: 143292848.
  Pyruvate => Oxaloacetate. ATP + Pyruvate + HCO3- <=> ADP + Orthophosphate + Oxaloacetate (R00344, EC 6.4.1.1). Catalysed by pyruvate carboxylase: 143281274.
  2-Phosphoglycolate => Glycolate. 2-Phosphoglycolate + H2O <=> Glycolate + Orthophosphate (R01334, EC 3.1.3.18). Catalysed by phosphoglycolate phosphatase: 143282792.
  Glyoxylate + L-Glutamate => 2-Oxoglutarate + Glycine. Glycine + 2-Oxoglutarate <=> Glyoxylate + L-Glutamate (R00372, EC 2.6.1.44). Catalysed by alanine-glyoxylate transaminase / (R)-3-amino-2-methylpropionate-pyruvate transaminase: 143285700; alanine-glyoxylate transaminase / serine-glyoxylate transaminase / serine-pyruvate transaminase: 143287439.
  Glyoxylate => Glycine. L-Alanine + Glyoxylate <=> Pyruvate + Glycine (R00369, EC 2.6.1.44). Catalysed by alanine-glyoxylate transaminase / (R)-3-amino-2-methylpropionate-pyruvate transaminase: 143285700; alanine-glyoxylate transaminase / serine-glyoxylate transaminase / serine-pyruvate transaminase: 143287439.
  L-Serine + Glyoxylate <=> Hydroxypyruvate + Glycine (R00588, EC 2.6.1.45). Catalysed by alanine-glyoxylate transaminase / serine-glyoxylate transaminase / serine-pyruvate transaminase: 143287439.
  D-Glycerate => 2-Phospho-D-glycerate. D-Glycerate + ATP <=> 2-Phospho-D-glycerate + ADP (R08572, EC 2.7.1.165). Catalysed by glycerate 2-kinase: 143300062.
  Oxaloacetate <=> L-Aspartate. L-Aspartate + 2-Oxoglutarate <=> Oxaloacetate + L-Glutamate (R00355, EC 2.6.1.1). Catalysed by aspartate aminotransferase, cytoplasmic: 143293711; aspartate aminotransferase, mitochondrial: 143286049.
  Oxaloacetate + Acetyl-CoA <=> Citrate. Citrate + CoA <=> Acetyl-CoA + H2O + Oxaloacetate (R00351, EC 2.3.3.1). Catalysed by citrate synthase: 143293476.
  O-Acetyl-L-serine + Hydrogen sulfide => L-Cysteine. O-Acetyl-L-serine + Hydrogen sulfide <=> L-Cysteine + Acetate (R00897, EC 2.5.1.47). Catalysed by cysteine synthase: 143287287.
  Pyruvate => Acetyl-CoA. Pyruvate + CoA + NAD+ <=> Acetyl-CoA + CO2 + NADH + H+ (R00209, EC 1.2.1.104). Catalysed by pyruvate dehydrogenase E1 component subunit alpha: 143283144, 143298069; pyruvate dehydrogenase E1 component subunit beta: 143284733; dihydrolipoyl dehydrogenase: 143299680.
  Butanoyl-CoA => Crotonoyl-CoA. Butanoyl-CoA + FAD <=> FADH2 + Crotonoyl-CoA (R01175, EC 1.3.8.1). Catalysed by butyryl-CoA dehydrogenase: 143288367.
  2-Oxoglutarate => Succinyl-CoA. 2-Oxoglutarate + CoA + NAD+ <=> Succinyl-CoA + CO2 + NADH + H+ (R08549, EC 1.2.1.105). Catalysed by 2-oxoglutarate dehydrogenase E1 component: 143294846; dihydrolipoyl dehydrogenase: 143299680; 2-oxoglutarate dehydrogenase E2 component (dihydrolipoamide succinyltransferase): 143296735.
  alpha-D-Glucose 6-phosphate <=> beta-D-Fructose 6-phosphate (R02740, EC 5.3.1.9). Catalysed by glucose-6-phosphate isomerase: 143285492.
  L-Serine => Ammonia + Pyruvate. L-Serine <=> Pyruvate + Ammonia (R00220, EC 4.3.1.17, 4.3.1.19). Catalysed by threonine dehydratase: 143280058; L-serine/L-threonine ammonia-lyase: 143288547.
  Ammonia => Carbamoyl phosphate. 2 ATP + Ammonia + CO2 + H2O <=> 2 ADP + Orthophosphate + Carbamoyl phosphate (R00149, EC 6.3.4.16). Catalysed by carbamoyl-phosphate synthase (ammonia): 143286932.
  D-Gluconic acid => 6-Phospho-D-gluconate. ATP + D-Gluconic acid <=> ADP + 6-Phospho-D-gluconate (R01737, EC 2.7.1.12). Catalysed by gluconokinase: 143297007.
  Formaldehyde => Formate. S-Formylglutathione + H2O <=> Formate + Glutathione (R00527, EC 3.1.2.12). Catalysed by S-formylglutathione hydrolase: 143275377.
  Formaldehyde => Formate. S-(Hydroxymethyl)glutathione + NAD+ <=> S-Formylglutathione + NADH + H+ (R06983, EC 1.1.1.284). Catalysed by S-(hydroxymethyl)glutathione dehydrogenase / alcohol dehydrogenase: 143281648.

The pathway described above: Carbon metabolism - Babylonia areolata (ivory shell)
KEGG pathway barl01200
Class: Pathway map

## Modules complete in this genome
  Citrate cycle, first carbon oxidation, oxaloacetate => 2-oxoglutarate (M00010)
  Citrate cycle, second carbon oxidation, 2-oxoglutarate => oxaloacetate (M00011)
  Glycolysis, core module involving three-carbon compounds (M00002)
  Pentose phosphate pathway, oxidative phase, glucose-6P => ribulose-5P (M00006)
  Glycolysis (Embden-Meyerhof pathway), glucose => pyruvate (M00001)
  Pentose phosphate pathway, non-oxidative phase, fructose-6P => ribose-5P (M00007)
